One subsystem of 1262911.0 (lanl/friendlyNets), a genome-scale metabolic model of Oscillibacter sp. CAG:241: 9 reactions and 11 genes.
The model file names no subsystems; reactions are grouped by the subsystem or pathway that their identifiers have in BiGG, VMH, KEGG or MetaCyc, so a group may be only a fragment of its pathway.

- D-Ribose + ATP → ADP + H+ + ribose-5-phosphate in the cytosol. ATP:D-ribose 5-phosphotransferase (EC 2.7.1.15), encoded by CDB25403.1.
- ribose-5-phosphate ⇌ D-Ribulose5-phosphate in the cytosol. D-ribose-5-phosphate aldose-ketose-isomerase (EC 5.3.1.6), encoded by CDB25747.1.
- D-Ribulose5-phosphate ⇌ D-Xylulose5-phosphate in the cytosol. D-Ribulose-5-phosphate 3-epimerase (EC 5.1.3.1), encoded by CDB27750.1.
- Phosphate + D-Xylulose5-phosphate → H2O + Glyceraldehyde3-phosphate + Acetylphosphate in the cytosol. D-Xylulose 5-phosphate D-glyceraldehyde-3-phosphate-lyase (adding phosphate; acetyl-phosphate-forming) (EC 4.1.2.22, 4.1.2.9), encoded by CDB25563.1.
- Sedoheptulose7-phosphate + Glyceraldehyde3-phosphate ⇌ D-fructose-6-phosphate + D-Erythrose4-phosphate in the cytosol. sedoheptulose-7-phosphate:D-glyceraldehyde-3-phosphate glyceronetransferase (EC 2.2.1.2), encoded by CDB27621.1.
- deoxyribose-5-phosphate ⇌ Acetaldehyde + Glyceraldehyde3-phosphate in the cytosol. 2-deoxy-D-ribose-5-phosphate acetaldehyde-lyase (D-glyceraldehyde-3-phosphate-forming) (EC 4.1.2.4), encoded by CDB25825.1.
- Glyceraldehyde3-phosphate + Sedoheptulose7-phosphate ⇌ ribose-5-phosphate + D-Xylulose5-phosphate in the cytosol. Sedoheptulose-7-phosphate:D-glyceraldehyde-3-phosphate glycolaldehyde transferase (EC 2.2.1.1), encoded by CDB25560.1 or CDB27682.1 or CDB25559.1 or CDB27683.1.
- ATP + ribose-5-phosphate ⇌ AMP + H+ + PRPP in the cytosol. ATP:D-ribose-5-phosphate diphosphotransferase (EC 2.7.6.1), encoded by CDB26180.1.
- ADP + H+ + deoxyribose-5-phosphate ⇌ Thyminose + ATP in the cytosol. Deoxyribokinase (EC 2.7.1.15), encoded by CDB25403.1.

Genes: CDB25747.1, CDB25403.1, CDB27750.1, CDB27621.1, CDB25825.1, CDB26180.1, CDB25563.1, CDB25560.1, CDB27682.1, CDB25559.1, CDB27683.1

Subsystem: Pentose phosphate pathway